AGORA2 Escherichia coli O91: Starch and sucrose metabolism
Organism: Escherichia coli O91
20 reactions and 15 genes.

- Maltose + maltotriose -> D-glucose + Maltotetraose in the cytosol. Amylomaltase (maltotriose) (EC 2.4.1.25), encoded by I120_RS0108085 or I120_RS0108090.
- Maltose + phosphate <-> beta D-Glucose 1-phosphate + D-glucose in the cytosol. Maltose phosphorylase (EC 2.4.1.8), encoded by I120_RS0110805 and I120_RS0110805.
- phosphate + Trehalose <-> beta D-Glucose 1-phosphate + D-glucose in the cytosol. alpha,alpha-Trehalose:orthophosphate beta-D-glucosyltransferase (EC 2.4.1.64), encoded by I120_RS0110805 and I120_RS0110805.
- Maltose + Maltotetraose -> D-glucose + maltopentaose in the cytosol. Amylomaltase (maltotetraose) (EC 2.4.1.25), encoded by I120_RS0108085 or I120_RS0108090.
- Maltose + maltopentaose -> D-glucose + Maltohexaose in the cytosol. Amylomaltase (maltopentaose) (EC 2.4.1.25), encoded by I120_RS0108090 or I120_RS0108085.
- Maltose + Maltohexaose -> D-glucose + maltoheptaose in the cytosol. Amylomaltase (maltohexaose) (EC 2.4.1.25), encoded by I120_RS0108090 or I120_RS0108085.
- maltoheptaose + phosphate <-> D-Glucose 1-phosphate + Maltohexaose in the cytosol. Maltodextrin phosphorylase (maltoheptaose) (EC 2.4.1.1), encoded by I120_RS0108095.
- maltopentaose + phosphate <-> D-Glucose 1-phosphate + Maltotetraose in the cytosol. Maltodextrin phosphorylase (maltopentaose) (EC 2.4.1.1), encoded by I120_RS0108095.
- Maltohexaose + phosphate <-> D-Glucose 1-phosphate + maltopentaose in the cytosol. Maltodextrin phosphorylase (maltohexaose) (EC 2.4.1.1), encoded by I120_RS0108095.
- cellobiose + H2O <-> 2 beta D-glucose in the cytosol. 1,4-beta-D-Glucan glucohydrolase, reversible (EC 3.2.1.21), encoded by I120_RS0102145.
- ADP alpha-D-glucoside(2-) -> ADP + Glycogen + H+ in the cytosol. glycogen synthase (ADPGlc) (EC 2.4.1.21), encoded by I120_RS0108165.
- Glycogen + phosphate -> D-Glucose 1-phosphate in the cytosol. glycogen phosphorylase, encoded by I120_RS0108095 or I120_RS0108160.
- H2O + Maltose -> 2 D-glucose in the cytosol. Alpha-Glucosidase (EC 3.2.1.20), encoded by I120_RS0110055.
- H2O + Maltose 6-phosphate -> D-Glucose 6-phosphate + D-glucose in the cytosol. maltose-6-phosphate hydrolase (EC 3.2.1.122), no gene assigned.
- D-Glucose 6-phosphate + UDPglucose -> H+ + alpha,alpha-Trehalose 6-phosphate + UDP in the cytosol. alpha,alpha-trehalose-phosphate synthase (UDP-forming) (EC 2.4.1.15), encoded by I120_RS0120220.
- H2O + alpha,alpha-Trehalose 6-phosphate -> D-Glucose 6-phosphate + D-glucose in the cytosol. trehalose-6-phosphate hydrolase (EC 3.2.1.93), encoded by I120_RS0113965.
- H2O + alpha,alpha-Trehalose 6-phosphate -> phosphate + Trehalose in the cytosol. trehalose-phosphatase (EC 3.1.3.12), encoded by I120_RS0120225.
- H2O + Trehalose -> 2 D-glucose in the cytosol. Alpha, Alpha-Trehalase (EC 3.2.1.28), encoded by I120_RS0115455 or I120_RS0122620.
- Acetyl-CoA + Maltose <-> Acetyl-maltose + CoA in the cytosol. maltose O-acetyltransferase (EC 2.3.1.79), encoded by I120_RS0109755.
- H2O + UDPglucose -> D-Glucose 1-phosphate + 2 H+ + UMP in the cytosol. UDPglucose Pyrophosphohydrolase (EC 3.6.1.45, 3.6.1.8, 3.6.1.9), encoded by I120_RS0109635.

Genes: I120_RS0108085, I120_RS0108090, I120_RS0102145, I120_RS0108095, I120_RS0108160, I120_RS0108165, I120_RS0110055, I120_RS0109755, I120_RS0110805, I120_RS0113965, I120_RS0120225, I120_RS0120220, I120_RS0115455, I120_RS0122620, I120_RS0109635